2-Oxocarboxylic acid metabolism - Amycolatopsis sp. EV170708-02-1
KEGG pathway amye01210
Organism: Amycolatopsis sp. EV170708-02-1 (Prokaryotes > Bacteria > Actinomycetota > Amycolatopsis)
Projected from a reference pathway through KEGG orthologs, so not all of it need apply to this organism.
Class: Pathway map

[Valine/isoleucine biosynthesis, pyruvate => valine / 2-oxobutanoate => isoleucine (module M00019, complete in this genome)]
Step 1: Pyruvate => (S)-2-Acetolactate. (S)-2-Acetolactate + CO2 <=> 2 Pyruvate (R00226, EC 2.2.1.6). Catalysed by acetolactate synthase I/II/III large subunit: MJQ72_03740, MJQ72_16050, MJQ72_16200, MJQ72_18350, MJQ72_39830; acetolactate synthase I/III small subunit: ilvN (MJQ72_18355).
Step 2: (S)-2-Acetolactate <=> 3-Hydroxy-3-methyl-2-oxobutanoic acid (R05071, EC 1.1.1.86). Catalysed by ketol-acid reductoisomerase: ilvC (MJQ72_18360).
Step 3: 3-Hydroxy-3-methyl-2-oxobutanoic acid => (R)-2,3-Dihydroxy-3-methylbutanoate. (R)-2,3-Dihydroxy-3-methylbutanoate + NADP+ <=> 3-Hydroxy-3-methyl-2-oxobutanoic acid + NADPH + H+ (R04440, EC 1.1.1.86). Catalysed by ketol-acid reductoisomerase: ilvC.
Alternative to steps 2-3: (S)-2-Acetolactate => (R)-2,3-Dihydroxy-3-methylbutanoate. (R)-2,3-Dihydroxy-3-methylbutanoate + NADP+ <=> (S)-2-Acetolactate + NADPH + H+ (R04439, EC 1.1.1.86). Catalysed by ketol-acid reductoisomerase: ilvC.
Step 4: (R)-2,3-Dihydroxy-3-methylbutanoate => 3-Methyl-2-oxobutanoic acid. (R)-2,3-Dihydroxy-3-methylbutanoate <=> 3-Methyl-2-oxobutanoic acid + H2O (R04441, EC 4.2.1.9). Catalysed by dihydroxy-acid dehydratase: ilvD (MJQ72_10275), ilvD (MJQ72_18340).
Step 5: 3-Methyl-2-oxobutanoic acid <=> L-Valine. L-Valine + 2-Oxoglutarate <=> 3-Methyl-2-oxobutanoic acid + L-Glutamate (R01214, EC 2.6.1.42). Catalysed by branched-chain amino acid aminotransferase: MJQ72_28020.
Step 6: New starting compound: 2-Oxobutanoate => (S)-2-Aceto-2-hydroxybutanoate. Pyruvate + 2-Oxobutanoate <=> (S)-2-Aceto-2-hydroxybutanoate + CO2 (R08648, EC 2.2.1.6). Catalysed by acetolactate synthase I/II/III large subunit: MJQ72_03740, MJQ72_16050, MJQ72_16200, MJQ72_18350, MJQ72_39830; acetolactate synthase I/III small subunit: ilvN.
Step 7: (S)-2-Aceto-2-hydroxybutanoate <=> (R)-3-Hydroxy-3-methyl-2-oxopentanoate (R05069, EC 1.1.1.86). Catalysed by ketol-acid reductoisomerase: ilvC.
Step 8: (R)-3-Hydroxy-3-methyl-2-oxopentanoate => (R)-2,3-Dihydroxy-3-methylpentanoate. (R)-2,3-Dihydroxy-3-methylpentanoate + NADP+ <=> (R)-3-Hydroxy-3-methyl-2-oxopentanoate + NADPH + H+ (R05068, EC 1.1.1.86). Catalysed by ketol-acid reductoisomerase: ilvC.
Step 9: (R)-2,3-Dihydroxy-3-methylpentanoate => (S)-3-Methyl-2-oxopentanoic acid. (R)-2,3-Dihydroxy-3-methylpentanoate <=> (S)-3-Methyl-2-oxopentanoic acid + H2O (R05070, EC 4.2.1.9). Catalysed by dihydroxy-acid dehydratase: ilvD.
Step 10: (S)-3-Methyl-2-oxopentanoic acid <=> L-Isoleucine. L-Isoleucine + 2-Oxoglutarate <=> (S)-3-Methyl-2-oxopentanoic acid + L-Glutamate (R02199, EC 2.6.1.42). Catalysed by branched-chain amino acid aminotransferase: MJQ72_28020.

[Citrate cycle, first carbon oxidation, oxaloacetate => 2-oxoglutarate (module M00010, complete in this genome)]
Step 1: Oxaloacetate + Acetyl-CoA => Citrate. Citrate + CoA <=> Acetyl-CoA + H2O + Oxaloacetate (R00351, EC 2.3.3.1). Catalysed by citrate synthase: MJQ72_13490, MJQ72_13665.
Step 2: Citrate => Isocitrate. Citrate <=> cis-Aconitate + H2O (R01325, EC 4.2.1.3). Catalysed by aconitate hydratase A / 2-methylisocitrate dehydratase: acnA (MJQ72_09500). Then: Isocitrate <=> cis-Aconitate + H2O (R01900, EC 4.2.1.3). Catalysed by aconitate hydratase A / 2-methylisocitrate dehydratase: acnA. Alternatively: Citrate <=> Isocitrate (R01324, EC 4.2.1.3). Catalysed by aconitate hydratase A / 2-methylisocitrate dehydratase: acnA.
Step 3: Isocitrate => 2-Oxoglutarate. Isocitrate + NADP+ <=> Oxalosuccinate + NADPH + H+ (R01899, EC 1.1.1.42). Catalysed by isocitrate dehydrogenase: MJQ72_37340. Then: Oxalosuccinate <=> 2-Oxoglutarate + CO2 (R00268, EC 1.1.1.42). Catalysed by isocitrate dehydrogenase: MJQ72_37340. Alternatively: Isocitrate + NADP+ <=> 2-Oxoglutarate + CO2 + NADPH + H+ (R00267, EC 1.1.1.42). Catalysed by isocitrate dehydrogenase: MJQ72_37340.

[Ornithine biosynthesis, glutamate => ornithine (module M00028, complete in this genome)]
Step 1: L-Glutamate => N-Acetyl-L-glutamate. Acetyl-CoA + L-Glutamate <=> CoA + N-Acetyl-L-glutamate (R00259, EC 2.3.1.1). Catalysed by amino-acid N-acetyltransferase: MJQ72_05575; glutamate N-acetyltransferase / amino-acid N-acetyltransferase: argJ (MJQ72_23720); N-acetylglutamate synthase: MJQ72_36415.
Step 2: N-Acetyl-L-glutamate => N-Acetyl-L-glutamate 5-phosphate. ATP + N-Acetyl-L-glutamate <=> ADP + N-Acetyl-L-glutamate 5-phosphate (R02649, EC 2.7.2.8). Catalysed by acetylglutamate kinase: argB (MJQ72_23715).
Step 3: N-Acetyl-L-glutamate 5-phosphate => N-Acetyl-L-glutamate 5-semialdehyde. N-Acetyl-L-glutamate 5-semialdehyde + Orthophosphate + NADP+ <=> N-Acetyl-L-glutamate 5-phosphate + NADPH + H+ (R03443, EC 1.2.1.38). Catalysed by N-acetyl-gamma-glutamyl-phosphate reductase: argC (MJQ72_23725).
Step 4: N-Acetyl-L-glutamate 5-semialdehyde => N-Acetylornithine. N-Acetylornithine + 2-Oxoglutarate <=> N-Acetyl-L-glutamate 5-semialdehyde + L-Glutamate (R02283, EC 2.6.1.11). Catalysed by acetylornithine/N-succinyldiaminopimelate aminotransferase: MJQ72_23710.
Step 5: N-Acetylornithine => L-Ornithine. N-Acetylornithine + L-Glutamate <=> L-Ornithine + N-Acetyl-L-glutamate (R02282, EC 2.3.1.35). Catalysed by glutamate N-acetyltransferase / amino-acid N-acetyltransferase: argJ.

[Leucine biosynthesis, 2-oxoisovalerate => 2-oxoisocaproate (module M00432, complete in this genome)]
Step 1: 3-Methyl-2-oxobutanoic acid + Acetyl-CoA => alpha-Isopropylmalate. alpha-Isopropylmalate + CoA <=> Acetyl-CoA + 3-Methyl-2-oxobutanoic acid + H2O (R01213, EC 2.3.3.13). Catalysed by 2-isopropylmalate synthase: cimA (MJQ72_18415), leuA (MJQ72_44180).
Step 2: alpha-Isopropylmalate => (2R,3S)-3-Isopropylmalate. alpha-Isopropylmalate <=> 2-Isopropylmaleate + H2O (R03968, EC 4.2.1.33). Catalysed by 3-isopropylmalate/(R)-2-methylmalate dehydratase large subunit: leuC (MJQ72_30080); 3-isopropylmalate/(R)-2-methylmalate dehydratase small subunit: leuD (MJQ72_30075). Then: (2R,3S)-3-Isopropylmalate <=> 2-Isopropylmaleate + H2O (R04001, EC 4.2.1.33). Catalysed by 3-isopropylmalate/(R)-2-methylmalate dehydratase large subunit: leuC; 3-isopropylmalate/(R)-2-methylmalate dehydratase small subunit: leuD.
Step 3: (2R,3S)-3-Isopropylmalate => 4-Methyl-2-oxopentanoate. (2R,3S)-3-Isopropylmalate + NAD+ <=> (2S)-2-Isopropyl-3-oxosuccinate + NADH + H+ (R04426, EC 1.1.1.85). Catalysed by 3-isopropylmalate dehydrogenase: MJQ72_18410. Then: 4-Methyl-2-oxopentanoate + CO2 <=> (2S)-2-Isopropyl-3-oxosuccinate (R01652). Non-enzymatic.

[Ectoine biosynthesis, aspartate => ectoine (module M00033, complete in this genome)]
Step 1: L-Aspartate => 4-Phospho-L-aspartate. ATP + L-Aspartate <=> ADP + 4-Phospho-L-aspartate (R00480, EC 2.7.2.4). Catalysed by aspartate kinase: MJQ72_08010, MJQ72_44230.
Step 2: 4-Phospho-L-aspartate => L-Aspartate 4-semialdehyde. L-Aspartate 4-semialdehyde + Orthophosphate + NADP+ <=> 4-Phospho-L-aspartate + NADPH + H+ (R02291, EC 1.2.1.11). Catalysed by aspartate-semialdehyde dehydrogenase: MJQ72_44235.
Step 3: L-Aspartate 4-semialdehyde => L-2,4-Diaminobutanoate. L-Glutamate + L-Aspartate 4-semialdehyde <=> 2-Oxoglutarate + L-2,4-Diaminobutanoate (R06977, EC 2.6.1.76). Catalysed by diaminobutyrate-2-oxoglutarate transaminase: MJQ72_08020, ectB (MJQ72_12700).
Step 4: L-2,4-Diaminobutanoate => N(gamma)-Acetyldiaminobutyrate. L-2,4-Diaminobutanoate + Acetyl-CoA <=> N(gamma)-Acetyldiaminobutyrate + CoA (R06978, EC 2.3.1.178). Catalysed by L-2,4-diaminobutyric acid acetyltransferase: ectA (MJQ72_12695).
Step 5: N(gamma)-Acetyldiaminobutyrate => Ectoine. N(gamma)-Acetyldiaminobutyrate <=> H2O + Ectoine (R06979, EC 4.2.1.108). Catalysed by L-ectoine synthase: MJQ72_12705.

[Isoleucine biosynthesis, pyruvate => 2-oxobutanoate (module M00535, partly present)]
Step 1: Pyruvate => (R)-2-Methylmalate. Reaction R07399. No gene is listed for this step.
Step 2: (R)-2-Methylmalate => 2-Methylmaleate. (R)-2-Methylmalate <=> 2-Methylmaleate + H2O (R03896, EC 4.2.1.35). Catalysed by 3-isopropylmalate/(R)-2-methylmalate dehydratase large subunit: leuC; 3-isopropylmalate/(R)-2-methylmalate dehydratase small subunit: leuD.
Step 3: 2-Methylmaleate => D-erythro-3-Methylmalate. 2-Methylmaleate + H2O <=> D-erythro-3-Methylmalate (R03898, EC 4.2.1.35). Catalysed by 3-isopropylmalate/(R)-2-methylmalate dehydratase large subunit: leuC; 3-isopropylmalate/(R)-2-methylmalate dehydratase small subunit: leuD.
Step 4: D-erythro-3-Methylmalate => 2-Oxobutanoate. 2-Oxobutanoate + CO2 + NADH + H+ <=> D-erythro-3-Methylmalate + NAD+ (R00994, EC 1.1.1.85). Catalysed by 3-isopropylmalate dehydrogenase: MJQ72_18410.

[Further reactions]
Links 2-Oxoglutarate + L-Phenylalanine and L-Glutamate + Phenylpyruvate. L-Phenylalanine + 2-Oxoglutarate <=> Phenylpyruvate + L-Glutamate (R00694, EC 2.6.1.1). Catalysed by aspartate aminotransferase: MJQ72_38410.
Links 2-Oxoglutarate + L-Tyrosine and L-Glutamate + 3-(4-Hydroxyphenyl)pyruvate. L-Tyrosine + 2-Oxoglutarate <=> 3-(4-Hydroxyphenyl)pyruvate + L-Glutamate (R00734, EC 2.6.1.1). Catalysed by aspartate aminotransferase: MJQ72_38410.
2-Oxoglutarate => Succinyl-CoA. 2 Reduced ferredoxin + Succinyl-CoA + CO2 + 2 H+ <=> 2 Oxidized ferredoxin + 2-Oxoglutarate + CoA (R01197, EC 1.2.7.11, 1.2.7.3). Catalysed by 2-oxoglutarate/2-oxoacid ferredoxin oxidoreductase subunit alpha: MJQ72_38865; 2-oxoglutarate/2-oxoacid ferredoxin oxidoreductase subunit beta: MJQ72_38870.
2-Oxoglutarate => Succinyl-CoA. 2-Oxoglutarate + CoA + NAD+ <=> Succinyl-CoA + CO2 + NADH + H+ (R08549, EC 1.2.1.105). Catalysed by dihydrolipoyl dehydrogenase: lpdA (MJQ72_28060), lpdA (MJQ72_32140); multifunctional 2-oxoglutarate metabolism enzyme: MJQ72_15820.
2-Oxoadipate => Glutaryl-CoA. 2-Oxoadipate + CoA + NAD+ <=> Glutaryl-CoA + CO2 + NADH + H+ (R01933, EC 1.2.1.-). Catalysed by dihydrolipoyl dehydrogenase: lpdA.
2-Oxoadipate <=> L-2-Aminoadipate. L-2-Aminoadipate + 2-Oxoglutarate <=> 2-Oxoadipate + L-Glutamate (R01939, EC 2.6.1.39). Catalysed by 2-aminoadipate transaminase: MJQ72_10680, MJQ72_19575, MJQ72_41915.
Pyruvate => Acetyl-CoA. Pyruvate + CoA + NAD+ <=> Acetyl-CoA + CO2 + NADH + H+ (R00209, EC 1.2.1.104). Catalysed by pyruvate dehydrogenase E1 component: aceE (MJQ72_28280); dihydrolipoyl dehydrogenase: lpdA; pyruvate dehydrogenase E2 component (dihydrolipoyllysine-residue acetyltransferase): sucB (MJQ72_28065).
Pyruvate => Acetyl-CoA. 2 Reduced ferredoxin + Acetyl-CoA + CO2 + 2 H+ <=> 2 Oxidized ferredoxin + Pyruvate + CoA (R01196, EC 1.2.7.11). Catalysed by 2-oxoglutarate/2-oxoacid ferredoxin oxidoreductase subunit alpha: MJQ72_38865; 2-oxoglutarate/2-oxoacid ferredoxin oxidoreductase subunit beta: MJQ72_38870.
3-Methyl-2-oxobutanoic acid => 2-Methylpropanoyl-CoA. 3-Methyl-2-oxobutanoic acid + CoA + NAD+ <=> 2-Methylpropanoyl-CoA + CO2 + NADH + H+ (R01210, EC 1.2.1.25). Catalysed by 2-oxoisovalerate dehydrogenase E1 component subunit alpha: pdhA (MJQ72_07255), pdhA (MJQ72_42680); 2-oxoisovalerate dehydrogenase E1 component subunit beta: MJQ72_07250, MJQ72_42675; dihydrolipoyl dehydrogenase: lpdA; 2-oxoisovalerate dehydrogenase E2 component (dihydrolipoyl transacylase): MJQ72_07245, MJQ72_42670.
2-Oxobutanoate <=> (S)-2-Aminobutanoate. (S)-2-Aminobutanoate + 2-Oxoglutarate <=> 2-Oxobutanoate + L-Glutamate (R10991, EC 2.6.1.42). Catalysed by branched-chain amino acid aminotransferase: MJQ72_28020.
(S)-3-Methyl-2-oxopentanoic acid => (S)-2-Methylbutanoyl-CoA. (S)-3-Methyl-2-oxopentanoic acid + CoA + NAD+ <=> (S)-2-Methylbutanoyl-CoA + CO2 + NADH + H+ (R03171, EC 1.2.1.25). Catalysed by 2-oxoisovalerate dehydrogenase E1 component subunit alpha: pdhA; 2-oxoisovalerate dehydrogenase E1 component subunit beta: MJQ72_07250, MJQ72_42675; dihydrolipoyl dehydrogenase: lpdA; 2-oxoisovalerate dehydrogenase E2 component (dihydrolipoyl transacylase): MJQ72_07245, MJQ72_42670.
Oxaloacetate <=> L-Aspartate. L-Aspartate + 2-Oxoglutarate <=> Oxaloacetate + L-Glutamate (R00355, EC 2.6.1.1). Catalysed by aspartate aminotransferase: MJQ72_38410.
alpha-Isopropylmalate => (2R,3S)-3-Isopropylmalate. (2R,3S)-3-Isopropylmalate <=> alpha-Isopropylmalate (R10170, EC 4.2.1.33). Catalysed by 3-isopropylmalate/(R)-2-methylmalate dehydratase large subunit: leuC; 3-isopropylmalate/(R)-2-methylmalate dehydratase small subunit: leuD.
(2R,3S)-3-Isopropylmalate => 4-Methyl-2-oxopentanoate. (2R,3S)-3-Isopropylmalate + NAD+ <=> 4-Methyl-2-oxopentanoate + CO2 + NADH + H+ (R10052, EC 1.1.1.85). Catalysed by 3-isopropylmalate dehydrogenase: MJQ72_18410.
4-Methyl-2-oxopentanoate <=> L-Leucine. L-Leucine + 2-Oxoglutarate <=> 4-Methyl-2-oxopentanoate + L-Glutamate (R01090, EC 2.6.1.42). Catalysed by branched-chain amino acid aminotransferase: MJQ72_28020.
4-Methyl-2-oxopentanoate => 3-Methylbutanoyl-CoA. 4-Methyl-2-oxopentanoate + CoA + NAD+ <=> 3-Methylbutanoyl-CoA + CO2 + NADH + H+ (R01651, EC 1.2.1.25). Catalysed by 2-oxoisovalerate dehydrogenase E1 component subunit alpha: pdhA; 2-oxoisovalerate dehydrogenase E1 component subunit beta: MJQ72_07250, MJQ72_42675; dihydrolipoyl dehydrogenase: lpdA; 2-oxoisovalerate dehydrogenase E2 component (dihydrolipoyl transacylase): MJQ72_07245, MJQ72_42670.
L-Alanine <=> Pyruvate. L-Alanine + Glyoxylate <=> Pyruvate + Glycine (R00369, EC 2.6.1.44, 2.6.1.-). Catalysed by alanine-glyoxylate transaminase / serine-glyoxylate transaminase / serine-pyruvate transaminase: MJQ72_11265; 2-aminoadipate transaminase: MJQ72_10680, MJQ72_19575, MJQ72_41915.
2-(2'-Methylthio)ethylmalic acid <=> 3-(2'-Methylthio)ethylmalic acid (R08620, EC 4.2.1.170). Catalysed by 3-isopropylmalate/(R)-2-methylmalate dehydratase large subunit: leuC.
Links 2-Oxo-5-methylthiopentanoic acid and Homomethionine. 2-Oxo-5-methylthiopentanoic acid + L-Amino acid <=> Homomethionine + 2-Oxo acid (R08622, EC 2.6.1.-). Catalysed by branched-chain amino acid aminotransferase: MJQ72_28020.
2-(3'-Methylthio)propylmalic acid <=> 3-(3'-Methylthio)propylmalic acid (R08624, EC 4.2.1.170). Catalysed by 3-isopropylmalate/(R)-2-methylmalate dehydratase large subunit: leuC.
Links 2-Oxo-6-methylthiohexanoic acid and Dihomomethionine. 2-Oxo-6-methylthiohexanoic acid + L-Amino acid <=> Dihomomethionine + 2-Oxo acid (R08626, EC 2.6.1.-). Catalysed by branched-chain amino acid aminotransferase: MJQ72_28020.
2-(4'-Methylthio)butylmalic acid <=> 3-(4'-Methylthio)butylmalic acid (R08628, EC 4.2.1.170). Catalysed by 3-isopropylmalate/(R)-2-methylmalate dehydratase large subunit: leuC.
2-(5'-Methylthio)pentylmalic acid <=> 3-(5'-Methylthio)pentylmalic acid (R08634, EC 4.2.1.170). Catalysed by 3-isopropylmalate/(R)-2-methylmalate dehydratase large subunit: leuC.
2-(6'-Methylthio)hexylmalic acid <=> 3-(6'-Methylthio)hexylmalic acid (R08641, EC 4.2.1.170). Catalysed by 3-isopropylmalate/(R)-2-methylmalate dehydratase large subunit: leuC.
2-(7'-Methylthio)heptylmalic acid <=> 3-(7'-Methylthio)heptylmalic acid (R08645, EC 4.2.1.170). Catalysed by 3-isopropylmalate/(R)-2-methylmalate dehydratase large subunit: leuC.

[Modules complete in this genome]
Valine/isoleucine biosynthesis, pyruvate => valine / 2-oxobutanoate => isoleucine (M00019)
Ornithine biosynthesis, glutamate => ornithine (M00028)
Ectoine biosynthesis, aspartate => ectoine (M00033)
Citrate cycle, first carbon oxidation, oxaloacetate => 2-oxoglutarate (M00010)
Citrate cycle, second carbon oxidation, 2-oxoglutarate => oxaloacetate (M00011)
Leucine biosynthesis, 2-oxoisovalerate => 2-oxoisocaproate (M00432)
Pyruvate oxidation, pyruvate => acetyl-CoA (M00307)
